Exopolysaccharide biosynthesis - Staphylococcus aureus subsp. aureus ST228/10388 (MRSA)
KEGG pathway saut00543
Organism: Staphylococcus aureus subsp. aureus ST228/10388 (MRSA) (Prokaryotes > Bacteria > Bacilli > Staphylococcus)
Genes are placed on KEGG's reference pathway by orthology. The organism may not use every step.
Class: Metabolism > Glycan biosynthesis and metabolism

[Genes]
* llm (SAI1T1_2005810): Lipophilic protein affecting bacterial lysis rate and methicillin resistance level [K02851; EC 2.7.8.33, 2.7.8.35]
* icaA (SAI1T1_2020000): Intercellular adhesion protein icaA [K11936; EC 2.4.1.-]
* cysE (SAI1T1_2004060): Serine acetyltransferase [K00640; EC 2.3.1.30]
